Histidine metabolism in Thermodesulfovibrio yellowstonii (strain ATCC 51303 / DSM 11347 / YP87)
Subsystem of Path2Models BMID000000141137, a genome-scale metabolic model of Thermodesulfovibrio yellowstonii (strain ATCC 51303 / DSM 11347 / YP87). It holds 8 reactions and 8 genes.
The model assigns no subsystems; reactions are grouped by the KEGG pathway of their KEGG reaction, so a group may be only a fragment of its pathway. Arrows are two-way because the pipeline did not curate directions.

- ATP + 5-phosphoribosyl diphosphate <-> diphosphate(3-) + 1-(5-phospho-D-ribosyl)-ATP in the intracellular. 1-(5-phospho-D-ribosyl)-ATP:diphosphate phospho-alpha-D-ribosyl-transferase (EC 2.4.2.17), encoded by hisG [THEYE_A0436].
- 3-(imidazol-4-yl)-2-oxopropyl phosphate(2-) + L-glutamate <-> L-histidinol phosphate(1-) + 2-oxoglutarate in the intracellular. 5-Amino-2-oxopentanoate:2-oxoglutarate aminotransferase (EC 2.6.1.9), encoded by hisC [THEYE_A0971] or hisC [THEYE_A1764].
- 3-(imidazol-4-yl)-2-oxopropyl phosphate(2-) + H2O <-> D-erythro-1-(imidazol-4-yl)glycerol 3-phosphate(2-) in the intracellular. D-erythro-1-(Imidazol-4-yl)glycerol 3-phosphate hydro-lyase (EC 4.2.1.19), encoded by hisB [THEYE_A0970].
- H(+) + D-erythro-1-(imidazol-4-yl)glycerol 3-phosphate(2-) + 5-amino-1-(5-phospho-D-ribosyl)imidazole-4-carboxamide(2-) + L-glutamate <-> 5-[(5-phospho-1-deoxy-D-ribulos-1-ylimino)methylamino]-1-(5-phospho-D-ribosyl)imidazole-4-carboxamide + L-glutamine zwitterion in the intracellular. R04558 (EC 2.4.2.-, 4.1.3.-), encoded by hisF [THEYE_A1958] or hisH [THEYE_A0070].
- 1-(5-phospho-D-ribosyl)-5-[(5-phospho-D-ribosylamino)methylideneamino]imidazole-4-carboxamide(4-) <-> 5-[(5-phospho-1-deoxy-D-ribulos-1-ylimino)methylamino]-1-(5-phospho-D-ribosyl)imidazole-4-carboxamide in the intracellular. N-(5'-Phospho-D-ribosylformimino)-5-amino-1- (5''-phospho-D-ribosyl)-4-imidazolecarboxamide ketol-isomerase (EC 5.3.1.16), encoded by hisA [THEYE_A1955].
- 1-(5-phospho-D-ribosyl)-5-[(5-phospho-D-ribosylamino)methylideneamino]imidazole-4-carboxamide(4-) <-> 1-(5-phosphoribosyl)-5'-AMP + H2O in the intracellular. 1-(5-phospho-D-ribosyl)-AMP 1,6-hydrolase (EC 3.5.4.19), encoded by hisI [THEYE_A0786].
- H2O + L-histidinal + NAD(+) <-> 2 H(+) + NADH(2-) + L-histidine zwitterion in the intracellular. L-histidinal:NAD+ oxidoreductase (EC 1.1.1.23), encoded by hisD [THEYE_A1817].
- H(+) + NADH(2-) + L-histidinal <-> L-histidinol(1+) + NAD(+) in the intracellular. L-Histidinol:NAD+ oxidoreductase (EC 1.1.1.23), encoded by hisD [THEYE_A1817].

Genes: hisG, hisD, hisC, hisB, hisA, hisI, hisF, hisH